bin23.mdl (vicru93/Community-scale-metabolic-modelling-in-AD): Terpenoid backbone biosynthesis
Organism: an organism or community that the file does not name
13 reactions and 12 genes.
The model file names no subsystems; reactions are grouped by the subsystem or pathway that their identifiers have in BiGG, VMH, KEGG or MetaCyc, so a group may be only a fragment of its pathway.

reaction | equation | compartment | EC | gene rule | PMID
dimethyallyl diphosphate:NADP+ oxidoreductase | NADPH + H+ + 1-Hydroxy-2-methyl-2-butenyl 4-diphosphate -> H2O + NADP + DMAPP | cytosol | 1.17.1.2 | PetrimonasSp_IBARAKI.CDS.2150_mRNA and PetrimonasSp_IBARAKI.CDS.2150 | -
Isopentenyl-diphosphate delta3-delta2-isomerase | Isopentenyldiphosphate <-> DMAPP | cytosol | 5.3.3.2 | PetrimonasSp_IBARAKI.CDS.451 and PetrimonasSp_IBARAKI.CDS.451_mRNA | -
Dimethylallyl-diphosphate:isopentenyl-diphosphate | Isopentenyldiphosphate + DMAPP -> Geranyldiphosphate + PPi + H+ | cytosol | 2.5.1.1 | - | -
Geranyl-diphosphate:isopentenyl-diphosphate geranyltrans-transferase | Isopentenyldiphosphate + Geranyldiphosphate -> PPi + H+ + Farnesyldiphosphate | cytosol | 2.5.1.10 | - | -
trans,trans-Farnesyl-diphosphate:isopentenyl-diphosphate farnesyltranstransferase | Isopentenyldiphosphate + Farnesyldiphosphate -> PPi + H+ + Geranylgeranyl diphosphate | cytosol | 2.5.1.29 | - | -
geranylgeranyl-diphosphate:isopentenyl-diphosphate transferase (adding 2 isopentenyl units) | 2 Isopentenyldiphosphate + Geranylgeranyl diphosphate -> 2 PPi + 2 H+ + all-trans-Hexaprenyl diphosphate | cytosol | 2.5.1.82 | - | -
1-Deoxy-D-xylulose-5-phosphate isomeroreductase | NADP + 2-C-methyl-D-erythritol4-phosphate <-> NADPH + H+ + 1-deoxy-D-xylulose5-phosphate | cytosol | 1.1.1.267 | PetrimonasSp_IBARAKI.CDS.378 and PetrimonasSp_IBARAKI.CDS.378_mRNA | -
1-hydroxy-2-methyl-2-(E)-butenyl 4-diphosphate reductase (dmpp) | NADH + H+ + 1-Hydroxy-2-methyl-2-butenyl 4-diphosphate -> H2O + NAD + DMAPP | cytosol | 1.17.1.2 | PetrimonasSp_IBARAKI.CDS.2150_mRNA and PetrimonasSp_IBARAKI.CDS.2150 | -
isopentenyl-diphosphate:NAD+ oxidoreductase | NADH + H+ + 1-Hydroxy-2-methyl-2-butenyl 4-diphosphate -> H2O + NAD + Isopentenyldiphosphate | cytosol | 1.17.1.2 | PetrimonasSp_IBARAKI.CDS.2150_mRNA and PetrimonasSp_IBARAKI.CDS.2150 | -
CTP: 2-C-Methyl-D-erythritol 4-phosphate cytidylyltransferase | CTP + 2-C-methyl-D-erythritol4-phosphate -> PPi + 4--cytidine5-diphospho-2-C-methyl-D-erythritol | cytosol | 2.7.7.60 | PetrimonasSp_IBARAKI.CDS.297_mRNA and PetrimonasSp_IBARAKI.CDS.297 and PetrimonasSp_IBARAKI.CDS.2136_mRNA and PetrimonasSp_IBARAKI.CDS.2136 | -
ATP:4-(Cytidine 5'-diphospho)-2-C-methyl-D-erythritol 2-phosphotransferase | ATP + 4--cytidine5-diphospho-2-C-methyl-D-erythritol -> ADP + H+ + 2-phospho-4--cytidine5-diphospho-2-C-methyl-D-erythritol | cytosol | 2.7.1.148 | - | -
2-Phospho-4-(cytidine 5'-diphospho)-2-C-methyl-D-erythritol CMP-lyase (cyclizing) | 2-phospho-4--cytidine5-diphospho-2-C-methyl-D-erythritol <-> CMP + 2-C-methyl-D-erythritol2-4-cyclodiphosphate | cytosol | 4.6.1.12 | PetrimonasSp_IBARAKI.CDS.1562_mRNA and PetrimonasSp_IBARAKI.CDS.1562 | -
isopentenyl-diphosphate:NAD(P)+ oxidoreductase | NADPH + H+ + 1-Hydroxy-2-methyl-2-butenyl 4-diphosphate -> H2O + NADP + Isopentenyldiphosphate | cytosol | 1.17.1.2 | PetrimonasSp_IBARAKI.CDS.2150_mRNA and PetrimonasSp_IBARAKI.CDS.2150 | -

Genes: PetrimonasSp_IBARAKI.CDS.2150_mRNA, PetrimonasSp_IBARAKI.CDS.2150, PetrimonasSp_IBARAKI.CDS.378, PetrimonasSp_IBARAKI.CDS.378_mRNA, PetrimonasSp_IBARAKI.CDS.451, PetrimonasSp_IBARAKI.CDS.451_mRNA, PetrimonasSp_IBARAKI.CDS.1562_mRNA, PetrimonasSp_IBARAKI.CDS.1562, PetrimonasSp_IBARAKI.CDS.297_mRNA, PetrimonasSp_IBARAKI.CDS.297, PetrimonasSp_IBARAKI.CDS.2136_mRNA, PetrimonasSp_IBARAKI.CDS.2136